Listeria monocytogenes J0161 (ModelSEED/ProjectNotebooks): genome-scale metabolic model of Listeria monocytogenes J0161
File Listeria monocytogenes J0161.xml in the GitHub repository ModelSEED/ProjectNotebooks.

The model has 1159 reactions, 1021 metabolites and 835 genes. Metabolites by compartment: cytosol 926, extracellular space 95.
The model file names no subsystems; reactions are grouped by the subsystem or pathway that their identifiers have in BiGG, VMH, KEGG or MetaCyc, so a group may be only a fragment of its pathway.

Subsystems (reactions, genes):
- Reactions with no subsystem: 359, 238
- Transport: 106, 163
- Exchange and demand reactions: 96, 0
- Pyrimidine metabolism: 60, 36
- Purine metabolism: 53, 41
- Porphyrin and chlorophyll metabolism: 45, 38
- Fatty acid biosynthesis: 38, 7
- Glycine, serine and threonine metabolism: 20, 24
- Phenylalanine, tyrosine and tryptophan biosynthesis: 19, 21
- Ubiquinone and other terpenoid-quinone biosynthesis: 17, 12
- Arginine and proline metabolism: 17, 15
- Glycolysis / Gluconeogenesis: 17, 33
- Terpenoid backbone biosynthesis: 17, 16
- Cysteine and methionine metabolism: 15, 12
- Folate biosynthesis: 13, 10
- Valine, leucine and isoleucine degradation: 13, 5
- Nicotinate and nicotinamide metabolism: 13, 12
- Alanine, aspartate and glutamate metabolism: 13, 19
- Pantothenate and CoA biosynthesis: 12, 11
- Amino sugar and nucleotide sugar metabolism: 12, 18
- Pentose phosphate pathway: 12, 29
- Histidine metabolism: 10, 11
- Valine, leucine and isoleucine biosynthesis: 9, 6
- Lysine biosynthesis: 9, 8
- Starch and sucrose metabolism: 9, 16
- One carbon pool by folate: 8, 5
- Citrate cycle (TCA cycle): 7, 5
- Glycerophospholipid metabolism: 7, 8
- Thiamine metabolism: 7, 7
- Glyoxylate and dicarboxylate metabolism: 6, 5
- Fructose and mannose metabolism: 6, 8
- Streptomycin biosynthesis: 6, 7
- Peptidoglycan biosynthesis: 6, 4
- Fatty acid elongation: 6, 1
- Vitamin B6 metabolism: 5, 5
- Galactose metabolism: 5, 9
- Propanoate metabolism: 5, 9
- Pyruvate metabolism: 5, 6
- Glycerolipid metabolism: 4, 9
- Inositol phosphate metabolism: 4, 4
- Glutathione metabolism: 4, 5
- Methane metabolism: 3, 3
- beta-Alanine metabolism: 3, 3
- Butanoate metabolism: 3, 3
- D-Glutamine and D-glutamate metabolism: 3, 3
- Pentose and glucuronate interconversions: 3, 4
- D-Alanine metabolism: 3, 4
- Lysine degradation: 2, 1
- Carbon fixation in photosynthetic organisms: 2, 8
- Riboflavin metabolism: 2, 2
- Phenylalanine metabolism: 2, 2
- Taurine and hypotaurine metabolism: 2, 2
- aerobic respiration I (cytochrome c): 2, 3
- glycerol-3-phosphate to cytochrome bo oxidase electron transfer: 2, 2
- superpathway of chorismate metabolism: 2, 2
- Butirosin and neomycin biosynthesis: 2, 3
- Lipoic acid metabolism: 1, 3
- Biotin metabolism: 1, 1
- L-lysine biosynthesis I: 1, 1
- enterobacterial common antigen biosynthesis: 1, 2
- Tropane, piperidine and pyridine alkaloid biosynthesis: 1, 0
- rubber biosynthesis: 1, 1
- glycerol degradation V: 1, 6
- Fatty Acid Degradation: 1, 1
- molybdenum cofactor biosynthesis: 1, 3
- pyruvate to cytochrome bo oxidase electron transfer: 1, 1
- poly(ribitol phosphate) wall teichoic acid biosynthesis I (B. subtilis): 1, 1
- Synthesis and degradation of ketone bodies: 1, 1
- Benzoate degradation: 1, 1
- Biosynthesis of siderophore group nonribosomal peptides: 1, 1
- ophiobolin F biosynthesis: 1, 4
- superpathway of histidine, purine, and pyrimidine biosynthesis: 1, 2
- Nitrogen metabolism: 1, 0
- pentose phosphate pathway (oxidative branch) I: 1, 1
- superoxide radicals degradation: 1, 1
- superpathway of phospholipid biosynthesis I (bacteria): 1, 2
- S-adenosyl-L-methionine cycle I: 1, 1
- arsenic detoxification (mammals): 1, 1
- Carbon fixation pathways in prokaryotes: 1, 2
- sedoheptulose bisphosphate bypass: 1, 1
- ATP biosynthesis: 1, 13
- (aminomethyl)phosphonate degradation: 1, 1
- aminopropanol phosphate biosynthesis II: 1, 0
- glycerol degradation I: 1, 2

Biomass reaction Biomass: 4.96032e-06 CTP + 3.39167e-06 2-Demethylmenaquinone 8 + 0.025 DNA + 1.50789e-06 Calomide + 1.57353e-06 glycerol teichoic acid (n=45), linked, unsubstituted + 6.66933e-06 ACP + 6.10501e-05 K+ + 9.86497e-07 tcam + 2.48016e-05 Sulfate + 2.84803e-06 Stearoyllipoteichoic acid (n=24), linked, unsubstituted + 6.33232e-06 Riboflavin + 40 H2O + 3.04081e-06 FAD + 3.32535e-06 Menaquinone 8 + 1.60875e-05 Spermidine + 4.57875e-06 GTP + 3.11643e-06 CoA + 1.55164e-06 Anteisoheptadecanoyllipoteichoic acid (n=24), linked, glucose substituted + 1.35281e-05 PPi + 9.92063e-05 Mg + 3.27955e-06 Ubiquinone-8 + 6.57722e-06 GMP + 2.8654e-06 Anteisoheptadecanoyllipoteichoic acid (n=24), linked, unsubstituted + 6.6387e-06 Peptidoglycan polymer (n subunits) + 5.95238e-05 Ca2+ + 5.0551e-06 10-Formyltetrahydrofolate + 2.08988e-06 Anteisoheptadecanoyllipoteichoic acid (n=24), linked, D-alanine substituted + 2.08988e-06 Isoheptadecanoyllipoteichoic acid (n=24), linked, D-alanine substituted + 1.38621e-06 Stearoyllipoteichoic acid (n=24), linked, N-acetyl-D-glucosamine + 1.70999e-05 Stearoylcardiolipin (B. subtilis) + 0.05 mRNA + 4.329e-05 Mn2+ + 5.62873e-06 TPP + 1.13852e-06 glycerol teichoic acid (n=45), linked, D-ala substituted + 6.80272e-05 Cl- + 1.39031e-06 Anteisoheptadecanoyllipoteichoic acid (n=24), linked, N-acetyl-D-glucosamine + 4.2517e-05 Fe2+ + 1.54653e-06 Stearoyllipoteichoic acid (n=24), linked, glucose substituted + 3.77929e-05 Cu2+ + 3.663e-05 Zn2+ + 4.03551e-05 Co2+ + 5.37461e-06 Tetrahydrofolate + 3.5966e-06 NAD + 1.55164e-06 Isoheptadecanoyllipoteichoic acid (n=24), linked, glucose substituted + 6.88137e-06 AMP + 40 ATP + 1.77809e-05 Isoheptadecanoylcardiolipin (B. subtilis) + 4.2517e-05 fe3 + 2.08063e-06 Stearoyllipoteichoic acid (n=24), linked, D-alanine substituted + 2.8654e-06 Isoheptadecanoyllipoteichoic acid (n=24), linked, unsubstituted + 5.93754e-06 CDP + 1.39031e-06 Isoheptadecanoyllipoteichoic acid (n=24), linked, N-acetyl-D-glucosamine + 8.40653e-07 glycerol teichoic acid (n=45), linked, glucose substituted + 1.77809e-05 Anteisoheptadecanoylcardiolipin (B. subtilis) + 5.39898e-06 GDP + 1.42401e-05 Bactoprenyl diphosphate + 3.21316e-06 NADP + 7.39426e-06 CMP + 9.67867e-06 Pyridoxal phosphate + 5.9673e-06 S-Adenosyl-L-methionine + 5.20996e-06 5-Methyltetrahydrofolate + 0.5 Protein => 40 Phosphate + 1.01914e-05 Peptidoglycan polymer (n-1 subunits) + Biomass + 40 ADP + 1.50789e-06 Dimethylbenzimidazole + 40 H+ + 6.66933e-06 apo-ACP + 1.50789e-06 Cobinamide